E. coli iJR904 (bioasp/meneco-pp): Anaplerotic Reactions
Organism: an organism or community that the file does not name
7 reactions.
The model file names no subsystems; reactions are grouped by the subsystem or pathway that their identifiers have in BiGG, VMH, KEGG or MetaCyc, so a group may be only a fragment of its pathway.

1. Isocitrate lyase, EC 4.1.3.1
   Isocitrate -> Succinate + Glyoxylate  (cytosol)

2. Malate synthase, EC 2.3.3.9
   Acetyl-CoA + Glyoxylate + H2O -> H+ + mal-L + CoA  (cytosol)

3. Malic enzyme (NAD), EC 1.1.1.38, 1.1.1.39
   mal-L + NAD+ -> Pyruvate + CO2 + NADH  (cytosol)

4. Malic enzyme (NADP), EC 1.1.1.40
   mal-L + NADP+ -> Pyruvate + CO2 + NADPH  (cytosol)

5. Inorganic diphosphatase, EC 3.6.1.1
   H2O + Diphosphate -> H+ + 2 Phosphate  (cytosol)

6. Phosphoenolpyruvate carboxylase, EC 4.1.1.31
   CO2 + H2O + Phosphoenolpyruvate -> H+ + Phosphate + Oxaloacetate  (cytosol)

7. Phosphoenolpyruvate carboxykinase, EC 4.1.1.49
   ATP C10H12N5O13P3 + Oxaloacetate -> CO2 + ADP C10H12N5O10P2 + Phosphoenolpyruvate  (cytosol)